De Novo Triacylglycerol Biosynthesis TG(18:3(6Z,9Z,12Z)/20:5(5Z,8Z,11Z,14Z,17Z)/20:4(5Z,8Z,11Z,14Z)) (SMP0024689, PW025564)

Organism: Homo sapiens
Category: Metabolite Pathway / Metabolic

Description:
A triglyceride (TG, triacylglycerol, TAG, or triacylglyceride) is an ester derived from glycerol and three fatty acids. Triglycerides are the main constituents of body fat in humans and other animals, as well as vegetable fat. They are also present in the blood to enable the bidirectional transference of adipose fat and blood glucose from the liver, and are a major component of human skin oils. (Wikipedia) De novo biosynthesis of triglycerides is also known as the phosphatidic acid pathway, and it is mainly associated with the liver and adipose tissue. All membrane-localized enzymes are coloured dark green in the image. First, dihydroxyacetone phosphate (or glycerone phosphate) from glycolysis is used by the cytosolic enzyme glycerol-3-phosphate dehydrogenase [NAD(+)] to synthesize sn-glycerol 3-phosphate. Second, the mitochondrial outer membrane enzyme glycerol-3-phosphate acyltransferase esterifies an acyl-group to the sn-1 position of sn-glycerol 3-phosphate to form 1-acyl-sn-glycerol 3-phosphate (lysophosphatidic acid or LPA). The next three steps are localized to the endoplasmic reticulum membrane. The enzyme 1-acyl-sn-glycerol-3-phosphate acyltransferase converts LPA into phosphatidic acid (1,2-diacyl-sn-glycerol 3-phosphate) by esterifying an acyl-group to the sn-2 position of the glycerol backbone. Next, magnesium-dependent phosphatidate phosphatase catalyzes the conversion of phosphatidic acid into diacylglycerol. Last, the enzyme diacylglycerol O-acyltransferase synthesizes triacylglycerol from diacylglycerol and a fatty acyl-CoA.

Reactions:
1. NADH + Dihydroxyacetone phosphate + Hydrogen Ion => NAD + Glycerol 3-phosphate; enzyme: Glycerol-3-phosphate dehydrogenase [NAD(+)], cytoplasmic (GPD1)
2. gamma-Linolenoyl-CoA + Glycerol 3-phosphate => Coenzyme A + LPA(18:3(6Z,9Z,12Z)/0:0); enzyme: Glycerol-3-phosphate acyltransferase 1, mitochondrial (GPAM)
3. Eicosapentaenoyl-CoA + LPA(18:3(6Z,9Z,12Z)/0:0) => Coenzyme A + PA(18:3(6Z,9Z,12Z)/20:5(5Z,8Z,11Z,14Z,17Z)); enzyme: 1-acyl-sn-glycerol-3-phosphate acyltransferase alpha (AGPAT1)
4. Water + PA(18:3(6Z,9Z,12Z)/20:5(5Z,8Z,11Z,14Z,17Z)) => Phosphate + DG(18:3(6Z,9Z,12Z)/20:5(5Z,8Z,11Z,14Z,17Z)/0:0); enzyme: Phosphatidate phosphatase LPIN1 (LPIN1)
5. Arachidonyl-CoA + DG(18:3(6Z,9Z,12Z)/20:5(5Z,8Z,11Z,14Z,17Z)/0:0) => Coenzyme A + TG(18:3(6Z,9Z,12Z)/20:5(5Z,8Z,11Z,14Z,17Z)/20:4(5Z,8Z,11Z,14Z)); enzyme: Diacylglycerol O-acyltransferase 1 (DGAT1)

Linked pathways:
Glycolysis via Dihydroxyacetone phosphate

Proteins:
Glycerol-3-phosphate acyltransferase 1, mitochondrial (GPAM, Q9HCL2); Glycerol-3-phosphate dehydrogenase [NAD(+)], cytoplasmic (GPD1, P21695); 1-acyl-sn-glycerol-3-phosphate acyltransferase alpha (AGPAT1, Q99943); Diacylglycerol O-acyltransferase 1 (DGAT1, O75907); Phosphatidate phosphatase LPIN1 (LPIN1, Q14693)

Metabolites:
Arachidonyl-CoA; Coenzyme A; DG(18:3(6Z,9Z,12Z)/20:5(5Z,8Z,11Z,14Z,17Z)/0:0); Dihydroxyacetone phosphate; Eicosapentaenoyl-CoA; Glycerol 3-phosphate; Hydrogen Ion; LPA(18:3(6Z,9Z,12Z)/0:0); NAD; NADH; PA(18:3(6Z,9Z,12Z)/20:5(5Z,8Z,11Z,14Z,17Z)); Phosphate; TG(18:3(6Z,9Z,12Z)/20:5(5Z,8Z,11Z,14Z,17Z)/20:4(5Z,8Z,11Z,14Z)); Water; gamma-Linolenoyl-CoA

References:
PMID 18238778, PMID 21873652, PMID 16214399, PMID 8944226, PMID 24549054, PMID 7772607, PMID 14702039, PMID 17974005